De Novo Triacylglycerol Biosynthesis TG(i-22:0/a-13:0/14:0) (PW166983)

Organism: Bos taurus
Category: Metabolic
Propagated by homology from PW042863

Summary
A triglyceride (TG, triacylglycerol, TAG, or triacylglyceride) is an ester derived from glycerol and three fatty acids. Triglycerides are the main constituents of body fat in humans and other animals, as well as vegetable fat. They are also present in the blood to enable the bidirectional transference of adipose fat and blood glucose from the liver, and are a major component of human skin oils. (Wikipedia) De novo biosynthesis of triglycerides is also known as the phosphatidic acid pathway, and it is mainly associated with the liver and adipose tissue. All membrane-localized enzymes are coloured dark green in the image. First, dihydroxyacetone phosphate (or glycerone phosphate) from glycolysis is used by the cytosolic enzyme glycerol-3-phosphate dehydrogenase [NAD(+)] to synthesize sn-glycerol 3-phosphate. Second, the mitochondrial outer membrane enzyme glycerol-3-phosphate acyltransferase esterifies an acyl-group to the sn-1 position of sn-glycerol 3-phosphate to form 1-acyl-sn-glycerol 3-phosphate (lysophosphatidic acid or LPA). The next three steps are localized to the endoplasmic reticulum membrane. The enzyme 1-acyl-sn-glycerol-3-phosphate acyltransferase converts LPA into phosphatidic acid (1,2-diacyl-sn-glycerol 3-phosphate) by esterifying an acyl-group to the sn-2 position of the glycerol backbone. Next, magnesium-dependent phosphatidate phosphatase catalyzes the conversion of phosphatidic acid into diacylglycerol. Last, the enzyme diacylglycerol O-acyltransferase synthesizes triacylglycerol from diacylglycerol and a fatty acyl-CoA.

Reactions among these elements
1. Dihydroxyacetone phosphate + NADH => Glycerol 3-phosphate + NAD; catalysed by Glycerol-3-phosphate dehydrogenase [NAD(+)], cytoplasmic (GPD1)
2. Isodocosanoyl-CoA + Glycerol 3-phosphate => Coenzyme A + LysoPA(i-22:0/0:0); catalysed by Glycerol-3-phosphate acyltransferase (GNPAT)
3. LysoPA(i-22:0/0:0) + Anteisotridecanoyl-CoA => Coenzyme A + PA(i-22:0/a-13:0); catalysed by 1-Acyl-sn-glycerol-3-phosphate acyltransferase (AGPAT1)
4. PA(i-22:0/a-13:0) + Water => DG(i-22:0/a-13:0/0:0) + Phosphate; catalysed by Phosphatidate phosphatase
5. DG(i-22:0/a-13:0/0:0) + Tetradecanoyl-CoA  => TG(i-22:0/a-13:0/14:0) + Coenzyme A; catalysed by Diacylglycerol O-acyltransferase

Proteins
Glycerol-3-phosphate dehydrogenase [NAD(+)], cytoplasmic (GPD1, Q5EA88)

Metabolites
Anteisotridecanoyl-CoA; Coenzyme A; DG(i-22:0/a-13:0/0:0); Dihydroxyacetone phosphate; Glycerol 3-phosphate; Hydrogen Ion; Isodocosanoyl-CoA; LysoPA(i-22:0/0:0); NAD; NADH; PA(i-22:0/a-13:0); Phosphate; Tetradecanoyl-CoA ; TG(i-22:0/a-13:0/14:0); Water